Generic genome-scale metabolic model of Homo sapiens (QuantitativeBiology/ai-hackathon-humangem): Fatty acid activation (endoplasmic reticular)
Organism: Homo sapiens
55 reactions and 10 genes.

1. long-chain-fatty-acid-CoA ligase (lauric acid), EC 6.2.1.3
   ATP + CoA + lauric acid -> AMP + lauroyl-CoA + PPi  (endoplasmic reticulum)
   Genes: ACSL4 or ACSBG1 or ACSL3 or ACSBG2 or SLC27A2 or ACSL1 or ACSL6 or ACSL5

2. long-chain-fatty-acid-CoA ligase (tridecylic acid), EC 6.2.1.3
   ATP + CoA + tridecylic acid -> AMP + PPi + tridecanoyl-CoA  (endoplasmic reticulum)
   Genes: ACSL4 or ACSBG1 or ACSL3 or ACSBG2 or SLC27A2 or ACSL1 or ACSL6 or ACSL5

3. long-chain-fatty-acid-CoA ligase (myristic acid), EC 6.2.1.3
   ATP + CoA + myristic acid -> AMP + myristoyl-CoA + PPi  (endoplasmic reticulum)
   Genes: ACSL4 or ACSBG1 or ACSL3 or ACSBG2 or SLC27A2 or ACSL1 or ACSL6 or ACSL5

4. long-chain-fatty-acid-CoA ligase (physeteric acid), EC 6.2.1.3
   ATP + CoA + physeteric acid -> 5-tetradecenoyl-CoA + AMP + PPi  (endoplasmic reticulum)
   Genes: ACSL4 or ACSBG1 or ACSL3 or ACSBG2 or SLC27A2 or ACSL1 or ACSL6 or ACSL5

5. long-chain-fatty-acid-CoA ligase ((9E)-tetradecenoic acid), EC 6.2.1.3
   (9E)-tetradecenoic acid + ATP + CoA -> (9E)-tetradecenoyl-CoA + AMP + PPi  (endoplasmic reticulum)
   Genes: ACSL4 or ACSBG1 or ACSL3 or ACSBG2 or SLC27A2 or ACSL1 or ACSL6 or ACSL5

6. long-chain-fatty-acid-CoA ligase ((7Z)-tetradecenoic acid), EC 6.2.1.3
   (7Z)-tetradecenoic acid + ATP + CoA -> (7Z)-tetradecenoyl-CoA + AMP + PPi  (endoplasmic reticulum)
   Genes: ACSL4 or ACSBG1 or ACSL3 or ACSBG2 or SLC27A2 or ACSL1 or ACSL6 or ACSL5

7. long-chain-fatty-acid-CoA ligase (pentadecylic acid), EC 6.2.1.3
   ATP + CoA + pentadecylic acid -> AMP + pentadecanoyl-CoA + PPi  (endoplasmic reticulum)
   Genes: ACSL4 or ACSBG1 or ACSL3 or ACSBG2 or SLC27A2 or ACSL1 or ACSL6 or ACSL5

8. Palmitate:CoA ligase (AMP-forming), EC 6.2.1.3
   ATP + CoA + palmitate -> AMP + palmitoyl-CoA + PPi  (endoplasmic reticulum)
   Genes: ACSL4 or ACSBG1 or ACSL3 or ACSBG2 or SLC27A2 or ACSL1 or ACSL6 or ACSL5
   Evidence: PMID 8584017, 10548543, 17379924, 17681178, 10548543

9. long-chain-fatty-acid-CoA ligase (7-palmitoleic acid), EC 6.2.1.3
   7-palmitoleic acid + ATP + CoA -> 7-hexadecenoyl-CoA + AMP + PPi  (endoplasmic reticulum)
   Genes: ACSL4 or ACSBG1 or ACSL3 or ACSBG2 or SLC27A2 or ACSL1 or ACSL6 or ACSL5

10. long-chain-fatty-acid-CoA ligase (palmitolate), EC 6.2.1.3
   ATP + CoA + palmitolate -> AMP + palmitoleoyl-CoA + PPi  (endoplasmic reticulum)
   Genes: ACSL4 or ACSBG1 or ACSL3 or ACSBG2 or SLC27A2 or ACSL1 or ACSL6 or ACSL5
   Evidence: PMID 8584017, 9784915, 10479480

11. long-chain-fatty-acid-CoA ligase (margaric acid), EC 6.2.1.3
   ATP + CoA + margaric acid -> AMP + heptadecanoyl-CoA + PPi  (endoplasmic reticulum)
   Genes: ACSL4 or ACSBG1 or ACSL3 or ACSBG2 or SLC27A2 or ACSL1 or ACSL6 or ACSL5

12. long-chain-fatty-acid-CoA ligase ((10Z)-heptadecenoic acid), EC 6.2.1.3
   (10Z)-heptadecenoic acid + ATP + CoA -> (10Z)-heptadecenoyl-CoA + AMP + PPi  (endoplasmic reticulum)
   Genes: ACSL4 or ACSBG1 or ACSL3 or ACSBG2 or SLC27A2 or ACSL1 or ACSL6 or ACSL5

13. long-chain-fatty-acid-CoA ligase (9-heptadecylenic acid), EC 6.2.1.3
   9-heptadecylenic acid + ATP + CoA -> 9-heptadecenoyl-CoA + AMP + PPi  (endoplasmic reticulum)
   Genes: ACSL4 or ACSBG1 or ACSL3 or ACSBG2 or SLC27A2 or ACSL1 or ACSL6 or ACSL5

14. long-chain-fatty-acid-CoA ligase (stearate), EC 6.2.1.3
   ATP + CoA + stearate -> AMP + PPi + stearoyl-CoA  (endoplasmic reticulum)
   Genes: ACSL4 or ACSBG1 or ACOT2 or ACSL3 or ACSBG2 or SLC27A2 or ACSL1 or ACSL6 or ACOT4 or ACSL5
   Evidence: PMID 8584017

15. long-chain-fatty-acid-CoA ligase (oleate), EC 6.2.1.3
   ATP + CoA + oleate -> AMP + oleoyl-CoA + PPi  (endoplasmic reticulum)
   Genes: ACSL4 or ACSBG1 or ACSL3 or ACSBG2 or SLC27A2 or ACSL1 or ACSL6 or ACSL5
   Evidence: PMID 8584017

16. long-chain-fatty-acid-CoA ligase (elaidate), EC 6.2.1.3
   ATP + CoA + elaidate -> (9E)-octadecenoyl-CoA + AMP + PPi  (endoplasmic reticulum)
   Genes: ACSL4 or ACSBG1 or ACSL3 or ACSBG2 or SLC27A2 or ACSL1 or ACSL6 or ACSL5

17. long-chain-fatty-acid-CoA ligase ((13Z)-octadecenoic acid), EC 6.2.1.3
   (13Z)-octadecenoic acid + ATP + CoA -> (13Z)-octadecenoyl-CoA + AMP + PPi  (endoplasmic reticulum)
   Genes: ACSL4 or ACSBG1 or ACSL3 or ACSBG2 or SLC27A2 or ACSL1 or ACSL6 or ACSL5

18. long-chain-fatty-acid-CoA ligase (cis-vaccenic acid), EC 6.2.1.3
   ATP + cis-vaccenic acid + CoA -> AMP + cis-vaccenoyl-CoA + PPi  (endoplasmic reticulum)
   Genes: ACSL4 or ACSBG1 or ACSL3 or ACSBG2 or SLC27A2 or ACSL1 or ACSL6 or ACSL5

19. long-chain-fatty-acid-CoA ligase ((6Z,9Z)-octadecadienoic acid), EC 6.2.1.3
   (6Z,9Z)-octadecadienoic acid + ATP + CoA -> (6Z,9Z)-octadecadienoyl-CoA + AMP + PPi  (endoplasmic reticulum)
   Genes: ACSL4 or ACSBG1 or ACSL3 or ACSBG2 or SLC27A2 or ACSL1 or ACSL6 or ACSL5

20. long-chain-fatty-acid-CoA ligase (nonadecylic acid), EC 6.2.1.3
   ATP + CoA + nonadecylic acid -> AMP + nonadecanoyl-CoA + PPi  (endoplasmic reticulum)
   Genes: ACSL4 or ACSBG1 or ACSL3 or ACSBG2 or SLC27A2 or ACSL1 or ACSL6 or ACSL5

21. long-chain-fatty-acid-CoA ligase (eicosanoate), EC 6.2.1.3
   ATP + CoA + eicosanoate -> AMP + eicosanoyl-CoA + PPi  (endoplasmic reticulum)
   Genes: ACSL4 or ACSBG1 or ACSL3 or ACSBG2 or SLC27A2 or ACSL1 or ACSL6 or ACSL5

22. long-chain-fatty-acid-CoA ligase (cis-gondoic acid), EC 6.2.1.3
   ATP + cis-gondoic acid + CoA -> (11Z)-eicosenoyl-CoA + AMP + PPi  (endoplasmic reticulum)
   Genes: ACSL4 or ACSBG1 or ACSL3 or ACSBG2 or SLC27A2 or ACSL1 or ACSL6 or ACSL5

23. long-chain-fatty-acid-CoA ligase ((13Z)-eicosenoic acid), EC 6.2.1.3
   (13Z)-eicosenoic acid + ATP + CoA -> (13Z)-eicosenoyl-CoA + AMP + PPi  (endoplasmic reticulum)
   Genes: ACSL4 or ACSBG1 or ACSL3 or ACSBG2 or SLC27A2 or ACSL1 or ACSL6 or ACSL5

24. long-chain-fatty-acid-CoA ligase (9-eicosenoic acid), EC 6.2.1.3
   9-eicosenoic acid + ATP + CoA -> 9-eicosenoyl-CoA + AMP + PPi  (endoplasmic reticulum)
   Genes: ACSL4 or ACSBG1 or ACSL3 or ACSBG2 or SLC27A2 or ACSL1 or ACSL6 or ACSL5

25. long-chain-fatty-acid-CoA ligase (8,11-eicosadienoic acid), EC 6.2.1.3
   8,11-eicosadienoic acid + ATP + CoA -> (8Z,11Z)-eicosadienoyl-CoA + AMP + PPi  (endoplasmic reticulum)
   Genes: ACSL4 or ACSBG1 or ACSL3 or ACSBG2 or SLC27A2 or ACSL1 or ACSL6 or ACSL5

26. long-chain-fatty-acid-CoA ligase (mead acid), EC 6.2.1.3
   ATP + CoA + mead acid -> (5Z,8Z,11Z)-eicosatrienoyl-CoA + AMP + PPi  (endoplasmic reticulum)
   Genes: ACSL4 or ACSBG1 or ACSL3 or ACSBG2 or SLC27A2 or ACSL1 or ACSL6 or ACSL5

27. long-chain-fatty-acid-CoA ligase (heneicosanoic acid), EC 6.2.1.3
   ATP + CoA + heneicosanoic acid -> AMP + heneicosanoyl-CoA + PPi  (endoplasmic reticulum)
   Genes: ACSL4 or ACSBG1 or ACSL3 or ACSBG2 or SLC27A2 or ACSL1 or ACSL6 or ACSL5

28. long-chain-fatty-acid-CoA ligase (behenic acid), EC 6.2.1.3
   ATP + behenic acid + CoA -> AMP + docosanoyl-CoA + PPi  (endoplasmic reticulum)
   Genes: ACSL4 or ACSBG1 or ACSL3 or ACSBG2 or SLC27A2 or ACSL1 or ACSL6 or ACSL5

29. long-chain-fatty-acid-CoA ligase (cis-erucic acid), EC 6.2.1.3
   ATP + cis-erucic acid + CoA -> (13Z)-docosenoyl-CoA + AMP + PPi  (endoplasmic reticulum)
   Genes: ACSL4 or ACSBG1 or ACSL3 or ACSBG2 or SLC27A2 or ACSL1 or ACSL6 or ACSL5

30. long-chain-fatty-acid-CoA ligase (cis-cetoleic acid), EC 6.2.1.3
   ATP + cis-cetoleic acid + CoA -> (11Z)-docosenoyl-CoA + AMP + PPi  (endoplasmic reticulum)
   Genes: ACSL4 or ACSBG1 or ACSL3 or ACSBG2 or SLC27A2 or ACSL1 or ACSL6 or ACSL5

31. long-chain-fatty-acid-CoA ligase (tricosanoic acid), EC 6.2.1.3
   ATP + CoA + tricosanoic acid -> AMP + PPi + tricosanoyl-CoA  (endoplasmic reticulum)
   Genes: ACSL4 or ACSBG1 or ACSL3 or ACSBG2 or SLC27A2 or ACSL1 or ACSL6 or ACSL5

32. long-chain-fatty-acid-CoA ligase (lignocerate), EC 6.2.1.3
   ATP + CoA + lignocerate -> AMP + PPi + tetracosanoyl-CoA  (endoplasmic reticulum)
   Genes: ACSL4 or ACSBG1 or ACSL3 or ACSBG2 or SLC27A2 or ACSL1 or ACSL6 or ACSL5

33. long-chain-fatty-acid-CoA ligase (nervonic acid), EC 6.2.1.3
   ATP + CoA + nervonic acid -> (15Z)-tetracosenoyl-CoA + AMP + PPi  (endoplasmic reticulum)
   Genes: ACSL4 or ACSBG1 or ACSL3 or ACSBG2 or SLC27A2 or ACSL1 or ACSL6 or ACSL5

34. long-chain-fatty-acid-CoA ligase (cerotic acid), EC 6.2.1.3
   ATP + cerotic acid + CoA -> AMP + hexacosanoyl-CoA + PPi  (endoplasmic reticulum)
   Genes: ACSL4 or ACSBG1 or ACSL3 or ACSBG2 or SLC27A2 or ACSL1 or ACSL6 or ACSL5

35. long-chain-fatty-acid-CoA ligase (ximenic acid), EC 6.2.1.3
   ATP + CoA + ximenic acid -> AMP + hexacosenoyl-CoA + PPi  (endoplasmic reticulum)
   Genes: ACSL4 or ACSBG1 or ACSL3 or ACSBG2 or SLC27A2 or ACSL1 or ACSL6 or ACSL5

36. long-chain-fatty-acid-CoA ligase (linolenate), EC 6.2.1.3
   ATP + CoA + linolenate -> AMP + linolenoyl-CoA + PPi  (endoplasmic reticulum)
   Genes: ACSL4 or ACSBG1 or ACSL3 or ACSBG2 or SLC27A2 or ACSL1 or ACSL6 or ACSL5

37. long-chain-fatty-acid-CoA ligase (stearidonic acid), EC 6.2.1.3
   ATP + CoA + stearidonic acid -> (6Z,9Z,12Z,15Z)-octadecatetraenoyl-CoA + AMP + PPi  (endoplasmic reticulum)
   Genes: ACSL4 or ACSBG1 or ACSL3 or ACSBG2 or SLC27A2 or ACSL1 or ACSL6 or ACSL5

38. long-chain-fatty-acid-CoA ligase (omega-3-arachidonic acid), EC 6.2.1.3
   ATP + CoA + omega-3-arachidonic acid -> (8Z,11Z,14Z,17Z)-eicosatetraenoyl-CoA + AMP + PPi  (endoplasmic reticulum)
   Genes: ACSL4 or ACSBG1 or ACSL3 or ACSBG2 or SLC27A2 or ACSL1 or ACSL6 or ACSL5

39. long-chain-fatty-acid-CoA ligase (EPA), EC 6.2.1.3
   ATP + CoA + EPA -> (5Z,8Z,11Z,14Z,17Z)-eicosapentaenoyl-CoA + AMP + PPi  (endoplasmic reticulum)
   Genes: ACSL4 or ACSBG1 or ACSL3 or ACSBG2 or SLC27A2 or ACSL1 or ACSL6 or ACSL5
   Evidence: PMID 10479480, 9784915, 10479480, 9784915

40. long-chain-fatty-acid-CoA ligase (DPA), EC 6.2.1.3
   ATP + CoA + DPA -> (7Z,10Z,13Z,16Z,19Z)-docosapentaenoyl-CoA + AMP + PPi  (endoplasmic reticulum)
   Genes: ACSL4 or ACSBG1 or ACSL3 or ACSBG2 or SLC27A2 or ACSL1 or ACSL6 or ACSL5

41. long-chain-fatty-acid-CoA ligase ((9Z,12Z,15Z,18Z,21Z)-TPA), EC 6.2.1.3
   (9Z,12Z,15Z,18Z,21Z)-TPA + ATP + CoA -> (9Z,12Z,15Z,18Z,21Z)-tetracosapentaenoyl-CoA + AMP + PPi  (endoplasmic reticulum)
   Genes: ACSL4 or ACSBG1 or ACSL3 or ACSBG2 or SLC27A2 or ACSL1 or ACSL6 or ACSL5

42. long-chain-fatty-acid-CoA ligase ((6Z,9Z,12Z,15Z,18Z,21Z)-THA), EC 6.2.1.3
   (6Z,9Z,12Z,15Z,18Z,21Z)-THA + ATP + CoA -> (6Z,9Z,12Z,15Z,18Z,21Z)-tetracosahexaenoyl-CoA + AMP + PPi  (endoplasmic reticulum)
   Genes: ACSL4 or ACSBG1 or ACSL3 or ACSBG2 or SLC27A2 or ACSL1 or ACSL6 or ACSL5
   Evidence: PMID 9784915, 9784915

43. long-chain-fatty-acid-CoA ligase (DHA), EC 6.2.1.3
   ATP + CoA + DHA -> (4Z,7Z,10Z,13Z,16Z,19Z)-docosahexaenoyl-CoA + AMP + PPi  (endoplasmic reticulum)
   Genes: ACSL4 or ACSBG1 or ACSL3 or ACSBG2 or SLC27A2 or ACSL1 or ACSL6 or ACSL5

44. long-chain-fatty-acid-CoA ligase ((11Z,14Z,17Z)-eicosatrienoic acid), EC 6.2.1.3
   (11Z,14Z,17Z)-eicosatrienoic acid + ATP + CoA -> (11Z,14Z,17Z)-eicosatrienoyl-CoA + AMP + PPi  (endoplasmic reticulum)
   Genes: ACSL4 or ACSBG1 or ACSL3 or ACSBG2 or SLC27A2 or ACSL1 or ACSL6 or ACSL5

45. long-chain-fatty-acid-CoA ligase (13,16,19-docosatrienoic acid), EC 6.2.1.3
   13,16,19-docosatrienoic acid + ATP + CoA -> 13,16,19-docosatrienoyl-CoA + AMP + PPi  (endoplasmic reticulum)
   Genes: ACSL4 or ACSBG1 or ACSL3 or ACSBG2 or SLC27A2 or ACSL1 or ACSL6 or ACSL5

46. long-chain-fatty-acid-CoA ligase (linoleate), EC 6.2.1.3
   ATP + CoA + linoleate -> AMP + linoleoyl-CoA + PPi  (endoplasmic reticulum)
   Genes: ACSL4 or ACSBG1 or ACSL3 or ACSBG2 or SLC27A2 or ACSL1 or ACSL6 or ACSL5
   Evidence: PMID 8584017

47. long-chain-fatty-acid-CoA ligase (gamma-linolenate), EC 6.2.1.3
   ATP + CoA + gamma-linolenate -> AMP + gamma-linolenoyl-CoA + PPi  (endoplasmic reticulum)
   Genes: ACSL4 or ACSBG1 or ACSL3 or ACSBG2 or SLC27A2 or ACSL1 or ACSL6 or ACSL5
   Evidence: PMID 8584017

48. long-chain-fatty-acid-CoA ligase (dihomo-gamma-linolenate), EC 6.2.1.3
   ATP + CoA + dihomo-gamma-linolenate -> AMP + dihomo-gamma-linolenoyl-CoA + PPi  (endoplasmic reticulum)
   Genes: ACSL4 or ACSBG1 or ACSL3 or ACSBG2 or SLC27A2 or ACSL1 or ACSL6 or ACSL5

49. Arachidonate:CoA ligase (AMP-forming), EC 6.2.1.3
   arachidonate + ATP + CoA -> AMP + arachidonoyl-CoA + PPi  (endoplasmic reticulum)
   Genes: ACSL4 or ACSBG1 or ACSL3 or ACSBG2 or SLC27A2 or ACSL1 or ACSL6 or ACSL5
   Evidence: PMID 8584017, 12525535, 11889465

50. long-chain-fatty-acid-CoA ligase (adrenic acid), EC 6.2.1.3
   adrenic acid + ATP + CoA -> (7Z,10Z,13Z,16Z)-docosatetraenoyl-CoA + AMP + PPi  (endoplasmic reticulum)
   Genes: ACSL4 or ACSBG1 or ACSL3 or ACSBG2 or SLC27A2 or ACSL1 or ACSL6 or ACSL5

51. long-chain-fatty-acid-CoA ligase ((9Z,12Z,15Z,18Z)-TTA), EC 6.2.1.3
   (9Z,12Z,15Z,18Z)-TTA + ATP + CoA -> (9Z,12Z,15Z,18Z)-tetracosatetraenoyl-CoA + AMP + PPi  (endoplasmic reticulum)
   Genes: ACSL4 or ACSBG1 or ACSL3 or ACSBG2 or SLC27A2 or ACSL1 or ACSL6 or ACSL5

52. long-chain-fatty-acid-CoA ligase ((6Z,9Z,12Z,15Z,18Z)-TPA), EC 6.2.1.3
   (6Z,9Z,12Z,15Z,18Z)-TPA + ATP + CoA -> (6Z,9Z,12Z,15Z,18Z)-tetracosapentaenoyl-CoA + AMP + PPi  (endoplasmic reticulum)
   Genes: ACSL4 or ACSBG1 or ACSL3 or ACSBG2 or SLC27A2 or ACSL1 or ACSL6 or ACSL5
   Evidence: PMID 10479480, 9784915, 10479480, 9784915

53. long-chain-fatty-acid-CoA ligase ((4Z,7Z,10Z,13Z,16Z)-DPA), EC 6.2.1.3
   (4Z,7Z,10Z,13Z,16Z)-DPA + ATP + CoA -> (4Z,7Z,10Z,13Z,16Z)-docosapentaenoyl-CoA + AMP + PPi  (endoplasmic reticulum)
   Genes: ACSL4 or ACSBG1 or ACSL3 or ACSBG2 or SLC27A2 or ACSL1 or ACSL6 or ACSL5

54. long-chain-fatty-acid-CoA ligase ((11Z,14Z)-eicosadienoic acid), EC 6.2.1.3
   (11Z,14Z)-eicosadienoic acid + ATP + CoA -> (11Z,14Z)-eicosadienoyl-CoA + AMP + PPi  (endoplasmic reticulum)
   Genes: ACSL4 or ACSBG1 or ACSL3 or ACSBG2 or SLC27A2 or ACSL1 or ACSL6 or ACSL5

55. long-chain-fatty-acid-CoA ligase ((13Z,16Z)-docosadienoic acid), EC 6.2.1.3
   (13Z,16Z)-docosadienoic acid + ATP + CoA -> (13Z,16Z)-docosadienoyl-CoA + AMP + PPi  (endoplasmic reticulum)
   Genes: ACSL4 or ACSBG1 or ACSL3 or ACSBG2 or SLC27A2 or ACSL1 or ACSL6 or ACSL5

Genes: ACSL4, ACSBG1, ACSL3, ACSBG2, SLC27A2, ACSL1, ACSL6, ACSL5, ACOT2, ACOT4